acetate conversion to acetyl-CoA in an organism or community that the file does not name
Subsystem of GCA_000012845.1 (dienerlab/2026_strain_course), a genome-scale metabolic model of an organism or community that the file does not name. It holds 3 reactions and 1 gene.

- ATP + CoA + Acetate -> H+ + AMP + PPi + Acetyl-CoA in the cytosol. Acetate:CoA ligase (AMP-forming) (EC 6.2.1.1), encoded by CP000140_1_2286.
- ATP + Acetate -> PPi + Acetyl adenylate in the cytosol. ATP:acetate adenylyltransferase (EC 6.2.1.1), encoded by CP000140_1_2286.
- CoA + Acetyl adenylate -> H+ + AMP + Acetyl-CoA in the cytosol. acetyl adenylate:CoA acetyltransferase (EC 6.2.1.1), encoded by CP000140_1_2286.